Cardiolipin Biosynthesis CL(10:0/i-15:0/i-19:0/a-25:0) (PW183317)

Organism: Homo sapiens
Category: Metabolic

Summary:
Cardiolipin (CL) is an important component of the inner mitochondrial membrane where it constitutes about 20% of the total lipid composition. It is essential for the optimal function of numerous enzymes that are involved in mitochondrial energy metabolism (Wikipedia). Cardiolipin biosynthesis occurs mainly in the mitochondria, but there also exists an alternative synthesis route for CDP-diacylglycerol that takes place in the endoplasmic reticulum. This second route may supplement this pathway. All membrane-localized enzymes are coloured dark green in the image. First, dihydroxyacetone phosphate (or glycerone phosphate) from glycolysis is used by the cytosolic enzyme glycerol-3-phosphate dehydrogenase [NAD(+)] to synthesize sn-glycerol 3-phosphate. Second, the mitochondrial outer membrane enzyme glycerol-3-phosphate acyltransferase esterifies an acyl-group to the sn-1 position of sn-glycerol 3-phosphate to form 1-acyl-sn-glycerol 3-phosphate (lysophosphatidic acid or LPA). Third, the enzyme 1-acyl-sn-glycerol-3-phosphate acyltransferase converts LPA into phosphatidic acid (PA or 1,2-diacyl-sn-glycerol 3-phosphate) by esterifying an acyl-group to the sn-2 position of the glycerol backbone. PA is then transferred to the inner mitochondrial membrane to continue cardiolipin synthesis. Fourth, magnesium-dependent phosphatidate cytidylyltransferase catalyzes the conversion of PA into CDP-diacylglycerol. Fifth, CDP-diacylglycerol--glycerol-3-phosphate 3-phosphatidyltransferase synthesizes phosphatidylglycerophosphate (PGP). Sixth, phosphatidylglycerophosphatase and protein-tyrosine phosphatase dephosphorylates PGP to form phosphatidylglycerol (PG). Last, cardiolipin synthase catalyzes the synthesis of cardiolipin by transferring a phosphatidyl group from a second CDP-diacylglycerol to PG. It requires a divalent metal cation cofactor.

Reactions among these elements:
1. Dihydroxyacetone phosphate + NADH => Glycerol 3-phosphate + NAD; catalyst: Glycerol-3-phosphate dehydrogenase [NAD(+)], cytoplasmic (GPD1)
2. Decanoyl-CoA + Glycerol 3-phosphate => Coenzyme A + LysoPA(10:0/0:0); catalyst: Glycerol-3-phosphate acyltransferase (GPAM), glycerol-3-phosphate acyltransferase
3. LysoPA(10:0/0:0) + Isopentadecanoyl-CoA => Coenzyme A + PA(10:0/i-15:0); catalyst: 1-Acyl-sn-glycerol-3-phosphate acyltransferase epsilon

Proteins:
Glycerol-3-phosphate dehydrogenase [NAD(+)], cytoplasmic (GPD1, P21695); 1-Acyl-sn-glycerol-3-phosphate acyltransferase epsilon (AGPAT5, Q9NUQ2); Phosphatidate cytidylyltransferase 2 (CDS2, O95674); CDP-diacylglycerol--glycerol-3-phosphate 3-phosphatidyltransferase, mitochondrial (PGS1, Q32NB8); Phosphatidylglycerophosphatase and protein-tyrosine phosphatase 1 (PTPMT1, Q8WUK0); Cardiolipin synthase (CRLS1, Q9UJA2); Glycerol-3-phosphate acyltransferase

Genes in the diagram:
GPAM

Metabolites:
CDP-DG(i-19:0/a-25:0); Coenzyme A; Cytidine monophosphate; Cytidine triphosphate; Decanoyl-CoA; Dihydroxyacetone phosphate; Glycerol 3-phosphate; Hydrogen Ion; Isopentadecanoyl-CoA; LysoPA(10:0/0:0); NAD; NADH; PA(10:0/i-15:0); PG(16:0/16:0); Phosphate; Pyrophosphate; Water

References:
PMID 16678169, PMID 21173190, PMID 22409430, PMID 18238778, PMID 16460752